Styrene degradation in [Clostridium] hylemonae (metagenomic species pangenome msp_1525)
Subsystem of Gut microbiome atlas model msp_1525, a genome-scale metabolic model of [Clostridium] hylemonae (metagenomic species pangenome msp_1525). It holds 3 reactions.
The model file names no subsystems; reactions are grouped by the subsystem or pathway that their identifiers have in BiGG, VMH, KEGG or MetaCyc, so a group may be only a fragment of its pathway.

reaction | equation | compartment | EC | gene rule | PMID
rxn03798 | Acetate + Lactoyl-CoA <-> Acetyl-CoA + L-Lactate | cytosol | 2.8.3.1 | - | -
AMID5 | H2O + Acrylamide -> NH3 + Acrylate | cytosol | 3.5.1.4 | - | -
phenylacetonitrile aminohydrolase | NH3 + PACT -> 2 H2O + H+ + Benzyl cyanide | cytosol | 3.5.5.1 | - | -